D-Glutamine and D-glutamate metabolism in Segatella oris
Subsystem of 28135.5 (emmamglass/Bacterial_Pathogens_GENRE_Database), a genome-scale metabolic model of Segatella oris. It holds 3 reactions and 3 genes.
The model file names no subsystems; reactions are grouped by the subsystem or pathway that their identifiers have in BiGG, VMH, KEGG or MetaCyc, so a group may be only a fragment of its pathway.
Gene identifiers with a prefix, such as poc:NCTC13071_02629, appear to be sequence matches in KEGG and can belong to other species.

1. UDP-N-acetylmuramate:L-alanine ligase (ADP-forming) (rxn02286_c), EC 6.3.2.8
   UDP-MurNAc + ATP + L-Alanine => ADP + Phosphate + H+ + UDP-N-acetylmuramoyl-L-alanine  (cytosol)
   Genes: poc:NCTC13071_02629

2. UDP-N-acetylmuramoyl-L-alanine:D-glutamate ligase(ADP-forming) (rxn02008_c), EC 6.3.2.9
   UDP-N-acetylmuramoyl-L-alanine + D-Glutamate + ATP => UDP-N-acetylmuramoyl-L-alanyl-D-glutamate + ADP + Phosphate + H+  (cytosol)
   Genes: poc:NCTC13071_02626

3. Glutamate Racemase (rxn00193_c), EC 5.1.1.3
   L-Glutamate <=> D-Glutamate  (cytosol)
   Genes: poc:NCTC13071_00851